Reactions with no subsystem in Staphylococcus aureus subsp aureus NBRC 100910
Subsystem of AGORA2 Staphylococcus aureus subsp aureus NBRC 100910, a genome-scale metabolic model of Staphylococcus aureus subsp aureus NBRC 100910, version 2.01. It holds 14 reactions and 23 genes.

- ADP [cytosol] + 4 H+ [extracellular space] + phosphate [cytosol] → ATP [cytosol] + H2O [cytosol] + 3 H+ [cytosol]. ATP synthase (four protons for one ATP) (EC 3.6.3.14), encoded by SAUA01S_RS12475 and SAUA01S_RS12490 and SAUA01S_RS12495 and unknown genes and SAUA01S_RS12480 and SAUA01S_RS12485.
- 2 H+ [cytosol] + 0.5 O2 [cytosol] + Ubiquinol-8 [cytosol] → H2O [cytosol] + 2 H+ [extracellular space] + Ubiquinone-8 [cytosol]. cytochrome oxidase bd (ubiquinol-8: 2 protons) (EC 1.10.3.14), encoded by (SAUA01S_RS03265 and SAUA01S_RS03260) or unknown genes and SAUA01S_RS02935) or (SAUA01S_RS03410 and SAUA01S_RS05240 and SAUA01S_RS03400 and SAUA01S_RS05245 and SAUA01S_RS03405 and SAUA01S_RS03395).
- Hydrogen [cytosol] + 2 H+ [cytosol] + Ubiquinone-8 [cytosol] → 2 H+ [extracellular space] + Ubiquinol-8 [cytosol]. hydrogenase (ubiquinone-8: 2 protons) (EC 1.12.99.6), encoded by unknown genes and SAUA01S_RS03265 and unknown genes.
- H+ + NADH + Ubiquinone-8 → NAD+ + Ubiquinol-8 in the cytosol. NADH dehydrogenase (ubiquinone-8 ) (EC 1.6.5.3), encoded by (SAUA01S_RS04025 or SAUA01S_RS04010) or SAUA01S_RS06080.
- 2 H+ [cytosol] + Nitrate [cytosol] + Ubiquinol-8 [cytosol] → H2O [cytosol] + 2 H+ [extracellular space] + Nitrite [cytosol] + Ubiquinone-8 [cytosol]. Nitrate reductase (Ubiquinol-8) (EC 1.7.99.4), encoded by SAUA01S_RS09660 and SAUA01S_RS09650 and SAUA01S_RS09665 and SAUA01S_RS09655.
- 5 H+ + 3 NADH + Nitrite → 2 H2O + 3 NAD+ + Ammonium in the cytosol. nitrite Reductase (NADH) (EC 1.7.1.15), encoded by unknown gene and SAUA01S_RS09680 and SAUA01S_RS09675.
- 5 H+ + 3 NADPH + Nitrite → 2 H2O + 3 NADP+ + Ammonium in the cytosol. Nitrite reductase (NADP) (EC 1.7.1.4), encoded by SAUA01S_RS09680 or SAUA01S_RS09675.
- 2 H+ [cytosol] + Menaquinol 8 [cytosol] + 0.5 O2 [cytosol] → H2O [cytosol] + 2 H+ [extracellular space] + Menaquinone 8 [cytosol]. cytochrome oxidase bd (menaquinol-8: 2 protons) (EC 1.10.3.12), encoded by SAUA01S_RS03265 or SAUA01S_RS03260 or SAUA01S_RS02935.
- H+ + Menaquinone 8 + NADH → Menaquinol 8 + NAD+ in the cytosol. NADH dehydrogenase (menaquinone-8 & 0 protons) (EC 1.6.5.3), encoded by (SAUA01S_RS04010 or SAUA01S_RS04025) or SAUA01S_RS06080.
- 2 H+ [cytosol] + Menaquinol 8 [cytosol] + Nitrate [cytosol] → H2O [cytosol] + 2 H+ [extracellular space] + Menaquinone 8 [cytosol] + Nitrite [cytosol]. Nitrate reductase (Menaquinol-8) (EC 1.7.99.4), encoded by SAUA01S_RS09680 or (SAUA01S_RS09665 and SAUA01S_RS09655 and SAUA01S_RS09660 and SAUA01S_RS09650).
- 0.0079397 10-Formyltetrahydrofolate + 0.0079397 2-Demethylmenaquinone 8 + 0.0079397 5-Methyltetrahydrofolate + 0.0079397 acyl carrier protein + 0.0018061 Peptidoglycan polymer (n subunits) + 0.0079397 Adenosylcobalamin + 0.0018061 Anteisoheptadecanoyllipoteichoic acid (n=24), linked, unsubstituted + 0.0018061 Anteisoheptadecanoyllipoteichoic acid (n=24), linked, N-acetyl-D-glucosamine + 0.0018061 Anteisoheptadecanoyllipoteichoic acid (n=24), linked, D-alanine substituted + 0.0018061 Anteisoheptadecanoyllipoteichoic acid (n=24), linked, glucose substituted + 0.26756 L-alanine + 0.0079397 S-Adenosyl-L-methionine + 0.1934 L-arginine + 0.14833 L-asparagine + 0.14833 L-aspartate + 41.2914 ATP + 0.0079397 calcium(2+) + 0.0079397 Chloride + 0.0085871 cardiolipin (tetraoctadecanoyl, n-C18:0) + 0.0085871 cardiolipin (14-methyl-hexadecanoyl, anteiso-C17) + 0.0085871 cardiolipin (15-methyl-hexadecanoyl, iso-C17) + 0.0079397 CoA + 0.0079397 Co2+ + 0.026124 CTP + 0.0079397 Cu2+ + 0.056954 L-cysteine + 0.018089 dATP + 0.0087892 dCTP + 0.0087892 dGTP + DNA replication + 0.018089 dTTP + 0.0079397 FAD + 0.0079397 Fe2+ + 0.0079397 Fe3+ + 0.261 L-glutamine + 0.261 L-glutamate + 0.40933 Glycine + 0.0018061 glycerol teichoic acid (n=45), linked, unsubstituted + 0.0018061 glycerol teichoic acid (n=45), linked, D-ala substituted + 0.0018061 glycerol teichoic acid (n=45), linked, glucose substituted + 0.0079397 Reduced glutathione + 0.042403 GTP + 41.257 H+ + 0.081948 L-histidine + 0.0018061 Isoheptadecanoyllipoteichoic acid (n=24), linked, unsubstituted + 0.0018061 Isoheptadecanoyllipoteichoic acid (n=24), linked, N-acetyl-D-glucosamine + 0.0018061 Isoheptadecanoyllipoteichoic acid (n=24), linked, D-alanine substituted + 0.0018061 Isoheptadecanoyllipoteichoic acid (n=24), linked, glucose substituted + 0.27043 L-isoleucine + 0.0079397 potassium + 0.34746 L-leucine + 0.3237 L-lysine + 0.1135 L-methionine + 0.0079397 magnesium + 0.0079397 Mn2+ + 0.0079397 Menaquinone 8 + 0.0079397 NAD+ + 0.0079397 NADP+ + 0.0085871 phosphatidylethanolamine (dioctadecanoyl, n-C18:0) + 0.0085871 Phosphatidylethanolamine (14-methyl-hexadecanoyl, anteiso-C17) + 0.0085871 Phosphatidylethanolamine (15-methyl-hexadecanoyl, iso-C17) + 0.0085871 Phosphatidylglycerol (dioctadecanoyl, n-C18:0) + 0.0085871 Phosphatidylglycerol (14-methyl-hexadecanoyl, anteiso-C17) + 0.0085871 Phosphatidylglycerol (15-methyl-hexadecanoyl, iso-C17) + 0.17619 L-phenylalanine + 0.0079397 Protoheme + 0.16103 L-proline + Protein biosynthesis + 0.0079397 Putrescine + 0.0079397 Pyridoxal 5-phosphate + 0.0079397 Ubiquinone-8 + 0.0079397 Riboflavin + RNA transcription + 0.21675 L-serine + 0.0079397 Siroheme + 0.0079397 sulfate + 0.0079397 Spermidine + 0.0018061 Stearoyllipoteichoic acid (n=24), linked, unsubstituted + 0.0018061 Stearoyllipoteichoic acid (n=24), linked, N-acetyl-D-glucosamine + 0.0018061 Stearoyllipoteichoic acid (n=24), linked, D-alanine substituted + 0.0018061 Stearoyllipoteichoic acid (n=24), linked, glucose substituted + 0.0018061 minor teichoic acid (acetylgalactosamine glucose phosphate, n=30) + 0.001806 teichuronic acid (GlcA + GalNac, 45 repeating unit) + 0.0079397 5,6,7,8-Tetrahydrofolate + 0.0079397 Thiamine diphosphate + 0.18684 L-threonine + 0.054496 L-tryptophan + 0.11104 L-tyrosine + 0.0018061 Undecaprenyl diphosphate + 0.001806 UDP-D-glucuronate + 0.028225 UTP + 0.30772 L-valine + 0.0079397 Zinc → 0.0072242 Peptidoglycan polymer (n-1 subunits) + 41.257 ADP + 0.0079397 apoprotein + Produced biomass + 0.0079397 Cobinamide + 0.0079397 5,6-Dimethylbenzimidazole + 45.354 H2O + 41.2491 phosphate + 0.1849 Diphosphate in the cytosol. bio1, no gene assigned.
- H+ + Menaquinol 8 + Trimethylamine N-oxide → H2O + Menaquinone 8 + trimethylamine in the cytosol. Trimethylamine N-oxide reductase (menaquinol 8) (EC 1.6.6.9), no gene assigned.
- 2-Demethylmenaquinone 8 + H+ + NADH → 2-Demethylmenaquinol 8 + NAD+ in the cytosol. NADH dehydrogenase (demethylmenaquinone-8 & 0 protons) (EC 1.6.5.3), encoded by (SAUA01S_RS04010 or SAUA01S_RS04025) or SAUA01S_RS06080.
- 2-Demethylmenaquinol 8 + H+ + Trimethylamine N-oxide → 2-Demethylmenaquinone 8 + H2O + trimethylamine in the cytosol. Trimethylamine N-oxide reductase (demethylmenaquinol 8) (EC 1.6.6.9), no gene assigned.

Genes: SAUA01S_RS12475, SAUA01S_RS12490, SAUA01S_RS12495, SAUA01S_RS12480, SAUA01S_RS12485, SAUA01S_RS03265, SAUA01S_RS03260, SAUA01S_RS02935, SAUA01S_RS03410, SAUA01S_RS05240, SAUA01S_RS03400, SAUA01S_RS05245, SAUA01S_RS03405, SAUA01S_RS03395, SAUA01S_RS04010, SAUA01S_RS04025, SAUA01S_RS06080, SAUA01S_RS09660, SAUA01S_RS09650, SAUA01S_RS09665, SAUA01S_RS09655, SAUA01S_RS09680, SAUA01S_RS09675